A KEGG organism pathway
Organism: Oncorhynchus masou masou (cherry salmon) (Eukaryotes > Animals > Fishes > other Teleostei) (part 3 of 13)
Derived from the reference map by orthology, which does not show that the pathway is active here.

## Reaction sequence 18 (genes listed for only part of it)
5. (GlcA)2 (GlcN)1 (GlcNAc)1 (S)2 <=> (GlcA)2 (GlcNAc)2 (S)2. Acetyl-CoA + G13037 <=> CoA + G13038 (R07815, EC 2.3.1.78). Catalysed by heparan-alpha-glucosaminide N-acetyltransferase: hgsnat (135507154), si:dkey-192p21.6 (135510835).
6. (GlcA)2 (GlcNAc)2 (S)2 <=> (GlcA)2 (GlcNAc)1 (S)2. G13038 + H2O <=> G13039 + N-Acetyl-D-glucosamine (R07816, EC 3.2.1.50). Catalysed by alpha-N-acetylglucosaminidase: naglu (135504820).
7. (GlcA)2 (GlcNAc)1 (S)2 <=> (GlcA)2 (GlcNAc)1 (S)1. Reaction R07817. No gene is listed for this step.
8. (GlcA)2 (GlcNAc)1 (S)1 <=> (GlcA)1 (GlcNAc)1 (S)1. G13040 + H2O <=> G09660 + D-Glucuronate (R07818, EC 3.2.1.31). Catalysed by beta-glucuronidase: 135531990, 135548755.
9. (GlcA)1 (GlcNAc)1 (S)1 <=> (GlcA)1 (GlcNAc)1. G09660 + H2O <=> G02632 + Sulfate (R07819, EC 3.1.6.14). Catalysed by N-acetylglucosamine-6-sulfatase: gnsb (135518218).

## Reaction sequence 19
1. (6Z,9Z,12Z,15Z,18Z,21Z)-Tetracosahexaenoyl-CoA => (2E,6Z,9Z,12Z,15Z,18Z,21Z)-Tetracosaheptaenoyl-CoA. (6Z,9Z,12Z,15Z,18Z,21Z)-Tetracosahexaenoyl-CoA + Oxygen <=> (2E,6Z,9Z,12Z,15Z,18Z,21Z)-Tetracosaheptaenoyl-CoA + Hydrogen peroxide (R07934, EC 1.3.3.6). Catalysed by acyl-CoA oxidase: acox3, acox1, 135539129.
2. (2E,6Z,9Z,12Z,15Z,18Z,21Z)-Tetracosaheptaenoyl-CoA => (3R,6Z,9Z,12Z,15Z,18Z,21Z)-3-Hydroxytetracosahexaenoyl-CoA. (3R,6Z,9Z,12Z,15Z,18Z,21Z)-3-Hydroxytetracosahexaenoyl-CoA <=> (2E,6Z,9Z,12Z,15Z,18Z,21Z)-Tetracosaheptaenoyl-CoA + H2O (R07935, EC 4.2.1.119). Catalysed by (3R)-3-hydroxyacyl-CoA dehydrogenase / 3a,7a,12a-trihydroxy-5b-cholest-24-enoyl-CoA hydratase / enoyl-CoA hydratase 2: hsd17b4 (135517512).
3. (3R,6Z,9Z,12Z,15Z,18Z,21Z)-3-Hydroxytetracosahexaenoyl-CoA => (6Z,9Z,12Z,15Z,18Z,21Z)-3-Oxotetracosahexaenoyl-CoA. (3R,6Z,9Z,12Z,15Z,18Z,21Z)-3-Hydroxytetracosahexaenoyl-CoA + NAD+ <=> (6Z,9Z,12Z,15Z,18Z,21Z)-3-Oxotetracosahexaenoyl-CoA + NADH + H+ (R07936, EC 1.1.1.-). Catalysed by (3R)-3-hydroxyacyl-CoA dehydrogenase / 3a,7a,12a-trihydroxy-5b-cholest-24-enoyl-CoA hydratase / enoyl-CoA hydratase 2: hsd17b4.
4. (6Z,9Z,12Z,15Z,18Z,21Z)-3-Oxotetracosahexaenoyl-CoA => (4Z,7Z,10Z,13Z,16Z,19Z)-Docosahexaenoyl-CoA. (4Z,7Z,10Z,13Z,16Z,19Z)-Docosahexaenoyl-CoA + Acetyl-CoA <=> CoA + (6Z,9Z,12Z,15Z,18Z,21Z)-3-Oxotetracosahexaenoyl-CoA (R07937, EC 2.3.1.16, 2.3.1.176). Catalysed by acetyl-CoA acyltransferase 1: acaa1; sterol carrier protein 2: scp2a (135509496).
5. New starting compound: (6Z,9Z,12Z,15Z,18Z)-Tetracosapentaenoyl-CoA => (2E,6Z,9Z,12Z,15Z,18Z)-Tetracosahexaenoyl-CoA. (6Z,9Z,12Z,15Z,18Z)-Tetracosapentaenoyl-CoA + Oxygen <=> (2E,6Z,9Z,12Z,15Z,18Z)-Tetracosahexaenoyl-CoA + Hydrogen peroxide (R07950, EC 1.3.3.6). Catalysed by acyl-CoA oxidase: acox3, acox1, 135539129.
6. (2E,6Z,9Z,12Z,15Z,18Z)-Tetracosahexaenoyl-CoA => (3R,6Z,9Z,12Z,15Z,18Z)-3-Hydroxytetracosapentaenoyl-CoA. (3R,6Z,9Z,12Z,15Z,18Z)-3-Hydroxytetracosapentaenoyl-CoA <=> (2E,6Z,9Z,12Z,15Z,18Z)-Tetracosahexaenoyl-CoA + H2O (R07951, EC 4.2.1.119). Catalysed by (3R)-3-hydroxyacyl-CoA dehydrogenase / 3a,7a,12a-trihydroxy-5b-cholest-24-enoyl-CoA hydratase / enoyl-CoA hydratase 2: hsd17b4.
7. (3R,6Z,9Z,12Z,15Z,18Z)-3-Hydroxytetracosapentaenoyl-CoA => (6Z,9Z,12Z,15Z,18Z)-3-Oxotetracosapentaenoyl-CoA. (3R,6Z,9Z,12Z,15Z,18Z)-3-Hydroxytetracosapentaenoyl-CoA + NAD+ <=> (6Z,9Z,12Z,15Z,18Z)-3-Oxotetracosapentaenoyl-CoA + NADH + H+ (R07952, EC 1.1.1.-). Catalysed by (3R)-3-hydroxyacyl-CoA dehydrogenase / 3a,7a,12a-trihydroxy-5b-cholest-24-enoyl-CoA hydratase / enoyl-CoA hydratase 2: hsd17b4.
8. (6Z,9Z,12Z,15Z,18Z)-3-Oxotetracosapentaenoyl-CoA => (4Z,7Z,10Z,13Z,16Z)-Docosapentaenoyl-CoA. (4Z,7Z,10Z,13Z,16Z)-Docosapentaenoyl-CoA + Acetyl-CoA <=> CoA + (6Z,9Z,12Z,15Z,18Z)-3-Oxotetracosapentaenoyl-CoA (R07953, EC 2.3.1.16, 2.3.1.176). Catalysed by acetyl-CoA acyltransferase 1: acaa1; sterol carrier protein 2: scp2a.

## Reaction sequence 20
1. Glycine <=> 5-Aminolevulinate. Succinyl-CoA + Glycine <=> 5-Aminolevulinate + CoA + CO2 (R00830, EC 2.3.1.37). Catalysed by 5-aminolevulinate synthase: alas2 (135504465), 135527987, 135540435, 135541297.
2. 5-Aminolevulinate <=> Porphobilinogen. 2 5-Aminolevulinate <=> Porphobilinogen + 2 H2O (R00036, EC 4.2.1.24). Catalysed by porphobilinogen synthase: 135518002, 135544488.
3. Porphobilinogen <=> Hydroxymethylbilane. 4 Porphobilinogen + H2O <=> Hydroxymethylbilane + 4 Ammonia (R00084, EC 2.5.1.61). Catalysed by hydroxymethylbilane synthase: hmbsb (135546074), hmbsa (135550189), 135552543.
4. Hydroxymethylbilane <=> Uroporphyrinogen III. Hydroxymethylbilane <=> Uroporphyrinogen III + H2O (R03165, EC 4.2.1.75). Catalysed by uroporphyrinogen-III synthase: uros (135532152).
5. Uroporphyrinogen III <=> Coproporphyrinogen III. Uroporphyrinogen III <=> Coproporphyrinogen III + 4 CO2 (R03197, EC 4.1.1.37). Catalysed by uroporphyrinogen decarboxylase: 135513912, 135558713.
6. Coproporphyrinogen III <=> Protoporphyrinogen IX. Coproporphyrinogen III + Oxygen <=> Protoporphyrinogen IX + 2 CO2 + 2 H2O (R03220, EC 1.3.3.3). Catalysed by coproporphyrinogen III oxidase: 135512555, 135524743.
7. Protoporphyrinogen IX <=> Protoporphyrin. Protoporphyrinogen IX + 3 Oxygen <=> Protoporphyrin + 3 Hydrogen peroxide (R03222, EC 1.3.3.4). Catalysed by protoporphyrinogen/coproporphyrinogen III oxidase: ppox (135520443), 135522044.
8. Protoporphyrin <=> Heme. Protoporphyrin + Fe2+ <=> Heme + 2 H+ (R00310, EC 4.98.1.1). Catalysed by protoporphyrin/coproporphyrin ferrochelatase: fech (135518419).

## Reaction sequence 21
1. L-Tryptophan <=> L-Formylkynurenine. L-Tryptophan + Oxygen <=> L-Formylkynurenine (R00678, EC 1.13.11.11, 1.13.11.52). Catalysed by tryptophan 2,3-dioxygenase: tdo2a (135526496), 135545979; indoleamine 2,3-dioxygenase: 135511053, 135514127, 135541345.
2. L-Formylkynurenine <=> L-Kynurenine. L-Formylkynurenine + H2O <=> Formate + L-Kynurenine (R01959, EC 3.5.1.9). Catalysed by arylformamidase: afmid (135533379).
3. L-Kynurenine <=> 3-Hydroxy-L-kynurenine. L-Kynurenine + Oxygen + NADPH + H+ <=> 3-Hydroxy-L-kynurenine + NADP+ + H2O (R01960, EC 1.14.13.9). Catalysed by kynurenine 3-monooxygenase: 135510103, 135512452.
4. 3-Hydroxy-L-kynurenine <=> 3-Hydroxyanthranilate. 3-Hydroxy-L-kynurenine + H2O <=> 3-Hydroxyanthranilate + L-Alanine (R02668, EC 3.7.1.3). Catalysed by kynureninase: 135542494, 135543582.
5. 3-Hydroxyanthranilate <=> 2-Amino-3-carboxymuconate semialdehyde. 3-Hydroxyanthranilate + Oxygen <=> 2-Amino-3-carboxymuconate semialdehyde (R02665, EC 1.13.11.6). Catalysed by 3-hydroxyanthranilate 3,4-dioxygenase: haao (135512425).
6. 2-Amino-3-carboxymuconate semialdehyde <=> Quinolinate. Quinolinate + H2O <=> 2-Amino-3-carboxymuconate semialdehyde (R04293). Non-enzymatic.
7. Quinolinate <=> Nicotinate D-ribonucleotide. Nicotinate D-ribonucleotide + Diphosphate + CO2 <=> Quinolinate + 5-Phospho-alpha-D-ribose 1-diphosphate (R03348, EC 2.4.2.19). Catalysed by nicotinate-nucleotide pyrophosphorylase (carboxylating): 135523072, 135538840.
8. Nicotinate D-ribonucleotide <=> Deamino-NAD+. ATP + Nicotinate D-ribonucleotide <=> Diphosphate + Deamino-NAD+ (R03005, EC 2.7.7.1, 2.7.7.18). Catalysed by nicotinamide mononucleotide adenylyltransferase: nmnat1 (135504362), nmnat2 (135514320), nmnat3 (135558540), 135558675.
9. Deamino-NAD+ <=> NAD+. ATP + Deamino-NAD+ + L-Glutamine + H2O <=> AMP + Diphosphate + NAD+ + L-Glutamate (R00257, EC 6.3.5.1). Catalysed by NAD+ synthase (glutamine-hydrolysing): 135504619.

## Reaction sequence 22 (genes listed for only part of it)
1. 4-Hydroxybenzoate + all-trans-Polyprenyl diphosphate <=> 4-Hydroxy-3-polyprenylbenzoate. all-trans-Polyprenyl diphosphate + 4-Hydroxybenzoate <=> 4-Hydroxy-3-polyprenylbenzoate + Diphosphate (R05000, EC 2.5.1.39). Catalysed by 4-hydroxybenzoate polyprenyltransferase: coq2 (135514284).
2. 4-Hydroxy-3-polyprenylbenzoate <=> 3,4-Dihydroxy-5-polyprenylbenzoate. 4-Hydroxy-3-polyprenylbenzoate + 2 Reduced [2Fe-2S] ferredoxin + Oxygen + 2 H+ <=> 3,4-Dihydroxy-5-polyprenylbenzoate + 2 Oxidized [2Fe-2S] ferredoxin + H2O (R08770, EC 1.14.15.45). Catalysed by 4-hydroxy-3-polyprenylbenzoate 5-hydroxylase / 2-methoxy-6-polyprenylphenol 4-hydroxylase: coq6 (135525854).
3. 3,4-Dihydroxy-5-polyprenylbenzoate <=> 3-Methoxy-4-hydroxy-5-polyprenylbenzoate. 3,4-Dihydroxy-5-polyprenylbenzoate + S-Adenosyl-L-methionine <=> 3-Methoxy-4-hydroxy-5-polyprenylbenzoate + S-Adenosyl-L-homocysteine (R08771, EC 2.1.1.114). Catalysed by polyprenyldihydroxybenzoate methyltransferase / 3-demethylubiquinol 3-O-methyltransferase: coq3 (135519996).
4. 3-Methoxy-4-hydroxy-5-polyprenylbenzoate <=> 2-Polyprenyl-6-methoxyphenol. 3-Methoxy-4-hydroxy-5-polyprenylbenzoate <=> 2-Polyprenyl-6-methoxyphenol + CO2 (R08772, EC 4.1.1.130). Catalysed by 4-hydroxy-3-methoxy-5-polyprenylbenzoate decarboxylase: coq4 (135518000).
5. 2-Polyprenyl-6-methoxyphenol <=> 2-Methoxy-6-all-trans-polyprenyl-1,4-benzoquinol. 2-Polyprenyl-6-methoxyphenol + 2 Reduced [2Fe-2S] ferredoxin + Oxygen + 2 H+ <=> 2-Methoxy-6-all-trans-polyprenyl-1,4-benzoquinol + 2 Oxidized [2Fe-2S] ferredoxin + H2O (R13426, EC 1.14.15.46). Catalysed by 4-hydroxy-3-polyprenylbenzoate 5-hydroxylase / 2-methoxy-6-polyprenylphenol 4-hydroxylase: coq6.
6. 2-Methoxy-6-all-trans-polyprenyl-1,4-benzoquinol <=> 5-Methoxy-2-methyl-3-(all-trans-polyprenyl)benzene-1,4-diol. S-Adenosyl-L-methionine + 2-Methoxy-6-all-trans-polyprenyl-1,4-benzoquinol <=> S-Adenosyl-L-homocysteine + 5-Methoxy-2-methyl-3-(all-trans-polyprenyl)benzene-1,4-diol (R09737, EC 2.1.1.201). Catalysed by 2-methoxy-6-polyprenyl-1,4-benzoquinol methylase: coq5 (135545481).
7. 5-Methoxy-2-methyl-3-(all-trans-polyprenyl)benzene-1,4-diol => 2-Polyprenyl-3-methyl-6-methoxy-1,4-benzoquinone. Reaction R13456. No gene is listed for this step.
8. 2-Polyprenyl-3-methyl-6-methoxy-1,4-benzoquinone <=> 2-Polyprenyl-3-methyl-5-hydroxy-6-methoxy-1,4-benzoquinone. 2-Polyprenyl-3-methyl-6-methoxy-1,4-benzoquinone + NADH + Oxygen <=> 2-Polyprenyl-3-methyl-5-hydroxy-6-methoxy-1,4-benzoquinone + NAD+ + H2O (R13408, EC 1.14.13.253). Catalysed by 3-demethoxyubiquinone 3-hydroxylase (NADH): 135524520, 135536540.
9. 2-Polyprenyl-3-methyl-5-hydroxy-6-methoxy-1,4-benzoquinone <=> Ubiquinone. 2-Polyprenyl-3-methyl-5-hydroxy-6-methoxy-1,4-benzoquinone + S-Adenosyl-L-methionine <=> Ubiquinone + S-Adenosyl-L-homocysteine (R08781, EC 2.1.1.64). Catalysed by polyprenyldihydroxybenzoate methyltransferase / 3-demethylubiquinol 3-O-methyltransferase: coq3.

## Reaction sequence 23
1. L-Tryptophan <=> L-Formylkynurenine. Reaction R00678 (tdo2a, 135545979, 135511053, 135514127, 135541345), as in step 1 of reaction sequence 21.
2. L-Formylkynurenine <=> L-Kynurenine. Reaction R01959 (afmid), as in step 2 of reaction sequence 21.
3. L-Kynurenine <=> 3-Hydroxy-L-kynurenine. Reaction R01960 (135510103, 135512452), as in step 3 of reaction sequence 21.
4. 3-Hydroxy-L-kynurenine <=> 3-Hydroxyanthranilate. Reaction R02668 (135542494, 135543582), as in step 4 of reaction sequence 21.
5. 3-Hydroxyanthranilate <=> 2-Amino-3-carboxymuconate semialdehyde. Reaction R02665 (haao), as in step 5 of reaction sequence 21.
6. 2-Amino-3-carboxymuconate semialdehyde <=> 2-Aminomuconate semialdehyde. 2-Amino-3-carboxymuconate semialdehyde <=> 2-Aminomuconate semialdehyde + CO2 (R04323, EC 4.1.1.45). Catalysed by aminocarboxymuconate-semialdehyde decarboxylase: acmsd (135547643).
7. 2-Aminomuconate semialdehyde <=> 2-Aminomuconate. 2-Aminomuconate semialdehyde + NAD+ + H2O <=> 2-Aminomuconate + H+ + NADH (R03889, EC 1.2.1.32). Catalysed by aminomuconate-semialdehyde dehydrogenase: aldh8a1 (135558008).

## Reaction sequence 24
1. Acetyl-CoA <=> Acetoacetyl-CoA. Reaction R00238 (acat1, acat2, acaa2, 135542963, hadhb, acaa1), as in step 28 of reaction sequence 2.
2. Acetoacetyl-CoA + Acetyl-CoA <=> (S)-3-Hydroxy-3-methylglutaryl-CoA. (S)-3-Hydroxy-3-methylglutaryl-CoA + CoA <=> Acetyl-CoA + H2O + Acetoacetyl-CoA (R01978, EC 2.3.3.10). Catalysed by hydroxymethylglutaryl-CoA synthase: hmgcs1 (135518367).
3. (S)-3-Hydroxy-3-methylglutaryl-CoA <=> (R)-Mevalonate. (R)-Mevalonate + CoA + 2 NADP+ <=> (S)-3-Hydroxy-3-methylglutaryl-CoA + 2 NADPH + 2 H+ (R02082, EC 1.1.1.34). Catalysed by hydroxymethylglutaryl-CoA reductase (NADPH): hmgcra (135513760), 135518081.
4. (R)-Mevalonate <=> (R)-5-Phosphomevalonate. ATP + (R)-Mevalonate <=> ADP + (R)-5-Phosphomevalonate (R02245, EC 2.7.1.36). Catalysed by mevalonate kinase: 135514350, 135525634.
5. (R)-5-Phosphomevalonate <=> (R)-5-Diphosphomevalonate. ATP + (R)-5-Phosphomevalonate <=> ADP + (R)-5-Diphosphomevalonate (R03245, EC 2.7.4.2). Catalysed by phosphomevalonate kinase: pmvk (135520308).
6. (R)-5-Diphosphomevalonate <=> Isopentenyl diphosphate. ATP + (R)-5-Diphosphomevalonate <=> ADP + Orthophosphate + Isopentenyl diphosphate + CO2 (R01121, EC 4.1.1.33). Catalysed by diphosphomevalonate decarboxylase: 135549819, 135558589.
7. Isopentenyl diphosphate <=> Dimethylallyl diphosphate (R01123, EC 5.3.3.2). Catalysed by isopentenyl-diphosphate Delta-isomerase: idi1 (135522655).

## Reaction sequence 25
1. Xanthine <=> Urate. Reaction R02103 (xdh), as in step 7 of reaction sequence 14. Alternatively: Reaction R02107 (xdh), as in step 7 of reaction sequence 14.
2. Urate <=> 5-Hydroxyisourate. Urate + Oxygen + H2O <=> 5-Hydroxyisourate + Hydrogen peroxide (R02106, EC 1.7.3.3). Catalysed by urate oxidase: uox (135557351).
3. 5-Hydroxyisourate <=> 5-Hydroxy-2-oxo-4-ureido-2,5-dihydro-1H-imidazole-5-carboxylate. 5-Hydroxyisourate + H2O <=> 5-Hydroxy-2-oxo-4-ureido-2,5-dihydro-1H-imidazole-5-carboxylate (R06601, EC 3.5.2.17). Catalysed by 5-hydroxyisourate hydrolase: urahb (135555148), uraha (135558611).
4. 5-Hydroxy-2-oxo-4-ureido-2,5-dihydro-1H-imidazole-5-carboxylate <=> (S)-Allantoin. 5-Hydroxy-2-oxo-4-ureido-2,5-dihydro-1H-imidazole-5-carboxylate <=> (S)-Allantoin + CO2 (R06604, EC 4.1.1.97). Catalysed by 2-oxo-4-hydroxy-4-carboxy-5-ureidoimidazoline decarboxylase: urad (135522828).
5. (S)-Allantoin <=> Allantoate. (S)-Allantoin + H2O <=> Allantoate (R02425, EC 3.5.2.5). Catalysed by allantoinase: zgc:103559 (135513296).
6. Allantoate <=> Urea. Allantoate + H2O <=> (S)-Ureidoglycolate + Urea (R02422, EC 3.5.3.4). Catalysed by allantoicase: allc (135505773).

## Reaction sequence 26
1. Cholesterol <=> 20alpha-Hydroxycholesterol. Cholesterol + Oxygen + 2 H+ + 2 Reduced adrenal ferredoxin <=> 20alpha-Hydroxycholesterol + H2O + 2 Oxidized adrenal ferredoxin (R01454, EC 1.14.15.6). Catalysed by cholesterol monooxygenase (side-chain-cleaving): 135508870.
2. 20alpha-Hydroxycholesterol <=> 20alpha,22beta-Dihydroxycholesterol. 20alpha-Hydroxycholesterol + Oxygen + 2 Reduced adrenal ferredoxin + 2 H+ <=> 20alpha,22beta-Dihydroxycholesterol + H2O + 2 Oxidized adrenal ferredoxin (R04854, EC 1.14.15.6). Catalysed by cholesterol monooxygenase (side-chain-cleaving): 135508870.
3. From the substrate of step 1: Cholesterol <=> 22(R)-Hydroxycholesterol. Cholesterol + Oxygen + 2 Reduced adrenal ferredoxin + 2 H+ <=> 22(R)-Hydroxycholesterol + H2O + 2 Oxidized adrenal ferredoxin (R02723, EC 1.14.15.6). Catalysed by cholesterol monooxygenase (side-chain-cleaving): 135508870.
4. 22(R)-Hydroxycholesterol <=> 20alpha,22beta-Dihydroxycholesterol. 22(R)-Hydroxycholesterol + Oxygen + 2 Reduced adrenal ferredoxin + 2 H+ <=> 20alpha,22beta-Dihydroxycholesterol + H2O + 2 Oxidized adrenal ferredoxin (R04855, EC 1.14.15.6). Catalysed by cholesterol monooxygenase (side-chain-cleaving): 135508870.
5. 20alpha,22beta-Dihydroxycholesterol <=> Pregnenolone. 20alpha,22beta-Dihydroxycholesterol + Oxygen + 2 Reduced adrenal ferredoxin + 2 H+ <=> 4-Methylpentanal + Pregnenolone + 2 H2O + 2 Oxidized adrenal ferredoxin (R03933, EC 1.14.15.6). Catalysed by cholesterol monooxygenase (side-chain-cleaving): 135508870.
6. Pregnenolone <=> Progesterone. Pregnenolone + NAD+ <=> Progesterone + NADH + H+ (R02216, EC 1.1.1.145, 5.3.3.1). Catalysed by 3beta-hydroxy-Delta5-steroid dehydrogenase / steroid Delta-isomerase: hsd3b1 (135519168).

## Reaction sequence 27
1. Pregnenolone <=> 17alpha-Hydroxypregnenolone. Pregnenolone + [Reduced NADPH---hemoprotein reductase] + Oxygen <=> 17alpha-Hydroxypregnenolone + [Oxidized NADPH---hemoprotein reductase] + H2O (R03783, EC 1.14.14.19). Catalysed by steroid 17alpha-monooxygenase / 17alpha-hydroxyprogesterone deacetylase: cyp17a1 (135510002), 135515542.
2. 17alpha-Hydroxypregnenolone <=> Dehydroepiandrosterone. 17alpha-Hydroxypregnenolone + [Reduced NADPH---hemoprotein reductase] + Oxygen <=> Dehydroepiandrosterone + Acetate + [Oxidized NADPH---hemoprotein reductase] + H2O (R08517, EC 1.14.14.32). Catalysed by steroid 17alpha-monooxygenase / 17alpha-hydroxyprogesterone deacetylase: cyp17a1, 135515542.
3. Dehydroepiandrosterone <=> Androstenedione. Dehydroepiandrosterone + NAD+ <=> Androstenedione + NADH + H+ (R01837, EC 1.1.1.145, 5.3.3.1). Catalysed by 3beta-hydroxy-Delta5-steroid dehydrogenase / steroid Delta-isomerase: hsd3b1.
4. Androstenedione <=> 19-Hydroxyandrost-4-ene-3,17-dione. Androstenedione + [Reduced NADPH---hemoprotein reductase] + Oxygen <=> 19-Hydroxyandrost-4-ene-3,17-dione + [Oxidized NADPH---hemoprotein reductase] + H2O (R01840, EC 1.14.14.14). Catalysed by aromatase: 135533933, cyp19a1a (135556627), 135556733.
5. 19-Hydroxyandrost-4-ene-3,17-dione <=> 19-Oxoandrost-4-ene-3,17-dione. 19-Hydroxyandrost-4-ene-3,17-dione + [Reduced NADPH---hemoprotein reductase] + Oxygen <=> 19-Oxoandrost-4-ene-3,17-dione + [Oxidized NADPH---hemoprotein reductase] + 2 H2O (R04759, EC 1.14.14.14). Catalysed by aromatase: 135533933, cyp19a1a, 135556733.
6. 19-Oxoandrost-4-ene-3,17-dione <=> Estrone. 19-Oxoandrost-4-ene-3,17-dione + Oxygen + [Reduced NADPH---hemoprotein reductase] <=> Estrone + Formate + [Oxidized NADPH---hemoprotein reductase] + H2O (R02351, EC 1.14.14.14). Catalysed by aromatase: 135533933, cyp19a1a, 135556733.

## Reaction sequence 28
1. Uracil <=> 5,6-Dihydrouracil. 5,6-Dihydrouracil + NADP+ <=> Uracil + NADPH + H+ (R00978, EC 1.3.1.2). Catalysed by dihydropyrimidine dehydrogenase (NADP+): dpydb (135515571), 135522682.
2. 5,6-Dihydrouracil <=> 3-Ureidopropionate. 5,6-Dihydrouracil + H2O <=> 3-Ureidopropionate (R02269, EC 3.5.2.2). Catalysed by dihydropyrimidinase: 135520383.
3. 3-Ureidopropionate <=> beta-Alanine. 3-Ureidopropionate + H2O <=> beta-Alanine + CO2 + Ammonia (R00905, EC 3.5.1.6). Catalysed by beta-ureidopropionase: upb1 (135514225).
4. New starting compound: Thymine <=> (R)-5,6-Dihydrothymine. (R)-5,6-Dihydrothymine + NADP+ <=> Thymine + NADPH + H+ (R01415, EC 1.3.1.2). Catalysed by dihydropyrimidine dehydrogenase (NADP+): dpydb, 135522682.
5. (R)-5,6-Dihydrothymine <=> (R)-3-Ureidoisobutyrate. (R)-5,6-Dihydrothymine + H2O <=> (R)-3-Ureidoisobutyrate (R03055, EC 3.5.2.2). Catalysed by dihydropyrimidinase: 135520383.
6. (R)-3-Ureidoisobutyrate <=> (R)-3-Amino-2-methylpropanoate. (R)-3-Ureidoisobutyrate + H2O <=> (R)-3-Amino-2-methylpropanoate + CO2 + Ammonia (R04666, EC 3.5.1.6). Catalysed by beta-ureidopropionase: upb1.

## Reaction sequence 29
1. L-Tyrosine <=> 3-(4-Hydroxyphenyl)pyruvate. L-Tyrosine + 2-Oxoglutarate <=> 3-(4-Hydroxyphenyl)pyruvate + L-Glutamate (R00734, EC 2.6.1.1, 2.6.1.5). Catalysed by tyrosine aminotransferase: 135509442, 135524471; aspartate aminotransferase, cytoplasmic: 135512163, got1l1 (135513538), 135523485, 135528343, 135534159, 135534170; aspartate aminotransferase, mitochondrial: 135509376, 135524412, 135549689, 135558686. Alternatively: L-Tyrosine + H2O + Oxygen <=> 3-(4-Hydroxyphenyl)pyruvate + Ammonia + Hydrogen peroxide (R00729, EC 1.4.3.2). Catalysed by L-amino-acid oxidase: 135509573, il4i1 (135546306).
2. 3-(4-Hydroxyphenyl)pyruvate <=> Homogentisate. 3-(4-Hydroxyphenyl)pyruvate + Oxygen <=> Homogentisate + CO2 (R02521, EC 1.13.11.27). Catalysed by 4-hydroxyphenylpyruvate dioxygenase: 135513553, 135535666, 135540278, hpda (135551048).
3. Homogentisate <=> 4-Maleylacetoacetate. Homogentisate + Oxygen <=> 4-Maleylacetoacetate (R02519, EC 1.13.11.5). Catalysed by homogentisate 1,2-dioxygenase: 135517141, hgd (135523181).
4. 4-Maleylacetoacetate <=> 4-Fumarylacetoacetate (R03181, EC 5.2.1.2). Catalysed by maleylacetoacetate isomerase: gstz1 (135508201), 135526962.
5. 4-Fumarylacetoacetate <=> Acetoacetate + Fumarate. Acetoacetate + Fumarate <=> 4-Fumarylacetoacetate + H2O (R01364, EC 3.7.1.2). Catalysed by fumarylacetoacetase: 135534420, fah (135555404).

## Reaction sequence 30
1. 2-Oxoglutarate + Enzyme N6-(lipoyl)lysine => [Dihydrolipoyllysine-residue succinyltransferase] S-succinyldihydrolipoyllysine. 2-Oxoglutarate + Thiamin diphosphate <=> 3-Carboxy-1-hydroxypropyl-ThPP + CO2 (R00621, EC 1.2.4.2). Catalysed by 2-oxoglutarate dehydrogenase E1 component: ogdhb (135518206), 135544699, ogdha (135546160). Then: 3-Carboxy-1-hydroxypropyl-ThPP + Enzyme N6-(lipoyl)lysine <=> [Dihydrolipoyllysine-residue succinyltransferase] S-succinyldihydrolipoyllysine + Thiamin diphosphate (R03316, EC 1.2.4.2). Catalysed by 2-oxoglutarate dehydrogenase E1 component: ogdhb, 135544699, ogdha. Alternatively: 2-Oxoglutarate + Enzyme N6-(lipoyl)lysine <=> [Dihydrolipoyllysine-residue succinyltransferase] S-succinyldihydrolipoyllysine + CO2 (R01700, EC 1.2.4.2). Catalysed by 2-oxoglutarate dehydrogenase E1 component: ogdhb, 135544699, ogdha.
2. [Dihydrolipoyllysine-residue succinyltransferase] S-succinyldihydrolipoyllysine => Succinyl-CoA + Enzyme N6-(dihydrolipoyl)lysine. Succinyl-CoA + Enzyme N6-(dihydrolipoyl)lysine <=> CoA + [Dihydrolipoyllysine-residue succinyltransferase] S-succinyldihydrolipoyllysine (R02570, EC 2.3.1.61). Catalysed by 2-oxoglutarate dehydrogenase E2 component (dihydrolipoamide succinyltransferase): 135508220, 135525878, 135557968.
3. Enzyme N6-(dihydrolipoyl)lysine <=> Enzyme N6-(lipoyl)lysine. Reaction R07618 (135509563, 135556610), as in step 7 of reaction sequence 9.
4. Succinyl-CoA <=> Succinate. GTP + Succinate + CoA <=> GDP + Orthophosphate + Succinyl-CoA (R00432, EC 6.2.1.4). Catalysed by succinyl-CoA synthetase alpha subunit: 135506692, 135507810; succinyl-CoA synthetase beta subunit: 135519235, 135529696, 135542085, 135547526. Alternatively: ITP + Succinate + CoA <=> IDP + Orthophosphate + Succinyl-CoA (R00727, EC 6.2.1.4). Catalysed by succinyl-CoA synthetase alpha subunit: 135506692, 135507810; succinyl-CoA synthetase beta subunit: 135519235, 135529696, 135542085, 135547526.
5. Succinate <=> Fumarate. Quinone + Succinate <=> Hydroquinone + Fumarate (R02164, EC 1.3.5.1). Catalysed by succinate dehydrogenase (ubiquinone) flavoprotein subunit: 135521046, 135536784, 135551732; succinate dehydrogenase (ubiquinone) iron-sulfur subunit: 135528142, 135540033, 135541982; succinate dehydrogenase (ubiquinone) cytochrome b560 subunit: sdhc (135509661), 135559028.
6. Fumarate <=> (S)-Malate. (S)-Malate <=> Fumarate + H2O (R01082, EC 4.2.1.2). Catalysed by fumarate hydratase, class II: 135529520, 135530740, 135530903.
7. (S)-Malate <=> Oxaloacetate. (S)-Malate + NAD+ <=> Oxaloacetate + NADH + H+ (R00342, EC 1.1.1.37). Catalysed by malate dehydrogenase: 135511795, 135522332, 135536552, 135539377; malate dehydrogenase: 135548666, 135550752.

## Reaction sequence 31
1. GTP <=> Formamidopyrimidine nucleoside triphosphate. GTP + H2O <=> Formamidopyrimidine nucleoside triphosphate (R00428, EC 3.5.4.16). Catalysed by GTP cyclohydrolase IA: 135507840, 135511666, gch2 (135523820), 135526134.
2. Formamidopyrimidine nucleoside triphosphate <=> 2,5-Diaminopyrimidine nucleoside triphosphate. Formamidopyrimidine nucleoside triphosphate + H2O <=> 2,5-Diaminopyrimidine nucleoside triphosphate + Formate (R05046, EC 3.5.4.16). Catalysed by GTP cyclohydrolase IA: 135507840, 135511666, gch2, 135526134.
3. 2,5-Diaminopyrimidine nucleoside triphosphate <=> 2,5-Diamino-6-(5'-triphosphoryl-3',4'-trihydroxy-2'-oxopentyl)-amino-4-oxopyrimidine (R05048, EC 3.5.4.16). Catalysed by GTP cyclohydrolase IA: 135507840, 135511666, gch2, 135526134.
4. 2,5-Diamino-6-(5'-triphosphoryl-3',4'-trihydroxy-2'-oxopentyl)-amino-4-oxopyrimidine <=> 7,8-Dihydroneopterin 3'-triphosphate. 7,8-Dihydroneopterin 3'-triphosphate + H2O <=> 2,5-Diamino-6-(5'-triphosphoryl-3',4'-trihydroxy-2'-oxopentyl)-amino-4-oxopyrimidine (R04639, EC 3.5.4.16). Catalysed by GTP cyclohydrolase IA: 135507840, 135511666, gch2, 135526134.
5. 7,8-Dihydroneopterin 3'-triphosphate <=> 6-Pyruvoyltetrahydropterin. 7,8-Dihydroneopterin 3'-triphosphate <=> 6-Pyruvoyltetrahydropterin + Triphosphate (R04286, EC 4.2.3.12). Catalysed by 6-pyruvoyltetrahydropterin/6-carboxytetrahydropterin synthase: pts (135523743).
6. 6-Pyruvoyltetrahydropterin <=> Tetrahydrobiopterin. Tetrahydrobiopterin + 2 NADP+ <=> 6-Pyruvoyltetrahydropterin + 2 NADPH + 2 H+ (R08208, EC 1.1.1.153). Catalysed by sepiapterin reductase: 135544433.

## Reaction sequence 32
1. UDP <=> dUDP. Reaction R02018 (135548503, 135550606, 135506108, rrm2b, 135557442), as in step 7 of reaction sequence 15.
2. dUDP <=> dUTP. Reaction R02331 (135505186, 135525090, nme7, nme2a, 135540239, 135553982, 135555786, nme4, 135556046, nme6, ak9), as in step 8 of reaction sequence 15.
3. dUTP <=> dUMP. dUTP + H2O <=> dUMP + Diphosphate (R02100, EC 3.6.1.23). Catalysed by dUTP diphosphatase: 135537030, 135537032.
4. dUMP <=> dTMP. dUMP + 5,10-Methylenetetrahydrofolate <=> Dihydrofolate + dTMP (R02101, EC 2.1.1.45). Catalysed by thymidylate synthase: tyms (135517478).
5. dTMP <=> dTDP. ATP + dTMP <=> ADP + dTDP (R02094, EC 2.7.4.9). Catalysed by dTMP kinase: dtymk (135513295).
6. dTDP <=> dTTP. ATP + dTDP <=> ADP + dTTP (R02093, EC 2.7.4.6). Catalysed by nucleoside-diphosphate kinase: 135505186, 135525090, nme7, nme2a, 135540239, 135553982, 135555786, nme4, 135556046, nme6; adenylate/nucleoside-diphosphate kinase: ak9.

## Reaction sequence 33
1. UDP-N-acetyl-alpha-D-glucosamine <=> N-Acetyl-D-mannosamine. UDP-N-acetyl-alpha-D-glucosamine + H2O <=> N-Acetyl-D-mannosamine + UDP (R00414, EC 3.2.1.183). Catalysed by bifunctional UDP-N-acetylglucosamine 2-epimerase / N-acetylmannosamine kinase: 135506835, 135508570, 135533565.
2. N-Acetyl-D-mannosamine <=> N-Acetyl-D-mannosamine 6-phosphate. ATP + N-Acetyl-D-mannosamine <=> ADP + N-Acetyl-D-mannosamine 6-phosphate (R02705, EC 2.7.1.60). Catalysed by bifunctional UDP-N-acetylglucosamine 2-epimerase / N-acetylmannosamine kinase: 135506835, 135508570, 135533565.
3. N-Acetyl-D-mannosamine 6-phosphate <=> N-Acetylneuraminate 9-phosphate. N-Acetylneuraminate 9-phosphate + Orthophosphate <=> N-Acetyl-D-mannosamine 6-phosphate + Phosphoenolpyruvate + H2O (R04435, EC 2.5.1.56, 2.5.1.57). Catalysed by sialic acid synthase: 135506831, 135507743, 135507744.
4. N-Acetylneuraminate 9-phosphate <=> N-Acetylneuraminate. N-Acetylneuraminate 9-phosphate + H2O <=> N-Acetylneuraminate + Orthophosphate (R01805, EC 3.1.3.29). Catalysed by N-acylneuraminate-9-phosphatase: nanp (135512458).
5. N-Acetylneuraminate <=> CMP-N-acetylneuraminate. CTP + N-Acetylneuraminate <=> Diphosphate + CMP-N-acetylneuraminate (R01117, EC 2.7.7.43). Catalysed by N-acylneuraminate/3-deoxy-D-glycero-D-galacto-nononate cytidylyltransferase: 135507746, 135515659, 135515660.
6. CMP-N-acetylneuraminate <=> CMP-N-glycoloylneuraminate. CMP-N-acetylneuraminate + 2 Ferrocytochrome b5 + Oxygen + 2 H+ <=> CMP-N-glycoloylneuraminate + 2 Ferricytochrome b5 + H2O (R01115, EC 1.14.18.2). Catalysed by CMP-N-acetylneuraminate monooxygenase: cmah (135515643).

## Reaction sequence 34
1. Pregnenolone <=> 17alpha-Hydroxypregnenolone. Reaction R03783 (cyp17a1, 135515542), as in step 1 of reaction sequence 27.
2. 17alpha-Hydroxypregnenolone <=> Dehydroepiandrosterone. Reaction R08517 (cyp17a1, 135515542), as in step 2 of reaction sequence 27.
3. Dehydroepiandrosterone <=> Androstenedione. Reaction R01837 (hsd3b1), as in step 3 of reaction sequence 27.
4. Androstenedione <=> Testosterone. Testosterone + NAD+ <=> Androstenedione + NADH + H+ (R01836, EC 1.1.1.239). Catalysed by 17beta-estradiol 17-dehydrogenase / 3alpha(17beta)-hydroxysteroid dehydrogenase (NAD+): hsd17b2 (135509068); 17beta-estradiol 17-dehydrogenase / 3alpha(17beta)-hydroxysteroid dehydrogenase (NAD+) / 3-oxoacyl-[acyl-carrier protein] reductase alpha subunit: hsd17b8 (135549966). Alternatively: Testosterone + NADP+ <=> Androstenedione + NADPH + H+ (R01838, EC 1.1.1.64). Catalysed by testosterone 17beta-dehydrogenase (NADP+): 135513867, hsd17b3 (135544246).
5. Testosterone <=> Dihydrotestosterone. Dihydrotestosterone + NADP+ <=> Testosterone + NADPH + H+ (R02497, EC 1.3.1.22). Catalysed by 3-oxo-5-alpha-steroid 4-dehydrogenase 1: srd5a1 (135551996); 3-oxo-5-alpha-steroid 4-dehydrogenase 2: 135522035, 135539415, srd5a2b (135559431); 3-oxo-5-alpha-steroid 4-dehydrogenase 3 / polyprenol reductase: srd5a3 (135556304).

## Reaction sequence 35
1. Ammonia <=> Carbamoyl phosphate. 2 ATP + Ammonia + CO2 + H2O <=> 2 ADP + Orthophosphate + Carbamoyl phosphate (R00149, EC 6.3.4.16). Catalysed by carbamoyl-phosphate synthase (ammonia): cps1 (135519281).
2. Carbamoyl phosphate + L-Ornithine <=> L-Citrulline. Carbamoyl phosphate + L-Ornithine <=> Orthophosphate + L-Citrulline (R01398, EC 2.1.3.3). Catalysed by ornithine carbamoyltransferase: otc (135519080).
3. L-Citrulline + L-Aspartate <=> N-(L-Arginino)succinate. ATP + L-Citrulline + L-Aspartate <=> AMP + Diphosphate + N-(L-Arginino)succinate (R01954, EC 6.3.4.5). Catalysed by argininosuccinate synthase: ass1 (135544466).
4. N-(L-Arginino)succinate <=> L-Arginine + Fumarate. N-(L-Arginino)succinate <=> Fumarate + L-Arginine (R01086, EC 4.3.2.1). Catalysed by argininosuccinate lyase: asl (135514619).
5. L-Arginine <=> L-Ornithine + Urea. L-Arginine + H2O <=> L-Ornithine + Urea (R00551, EC 3.5.3.1). Catalysed by arginase: 135523872, 135539231, 135539329.

## Reaction sequence 36
1. IMP <=> Xanthosine 5'-phosphate. IMP + NAD+ + H2O <=> Xanthosine 5'-phosphate + NADH + H+ (R01130, EC 1.1.1.205). Catalysed by IMP dehydrogenase: impdh2 (135504574), 135508697, 135515403, 135524328, 135528069.
2. Xanthosine 5'-phosphate <=> GMP. ATP + Xanthosine 5'-phosphate + Ammonia <=> AMP + Diphosphate + GMP (R01230, EC 6.3.5.2). Catalysed by GMP synthase (glutamine-hydrolysing): 135530209, 135553181. Alternatively: ATP + Xanthosine 5'-phosphate + L-Glutamine + H2O <=> AMP + Diphosphate + GMP + L-Glutamate (R01231, EC 6.3.5.2). Catalysed by GMP synthase (glutamine-hydrolysing): 135530209, 135553181.
3. GMP <=> GDP. ATP + GMP <=> ADP + GDP (R00332, EC 2.7.4.8). Catalysed by guanylate kinase: 135511430, 135511692, 135512419, 135525051, 135558844.
4. GDP <=> GTP. ATP + GDP <=> ADP + GTP (R00330, EC 2.7.4.6). Catalysed by nucleoside-diphosphate kinase: 135505186, 135525090, nme7, nme2a, 135540239, 135553982, 135555786, nme4, 135556046, nme6; adenylate/nucleoside-diphosphate kinase: ak9.

## Reaction sequence 37
1. UMP <=> UDP. ATP + UMP <=> ADP + UDP (R00158, EC 2.7.4.14). Catalysed by UMP-CMP kinase: cmpk1 (135517321); UMP-CMP kinase 2, mitochondrial: cmpk2 (135526062).
2. UDP <=> UTP. ATP + UDP <=> ADP + UTP (R00156, EC 2.7.4.6). Catalysed by nucleoside-diphosphate kinase: 135505186, 135525090, nme7, nme2a, 135540239, 135553982, 135555786, nme4, 135556046, nme6; adenylate/nucleoside-diphosphate kinase: ak9.
3. UTP <=> CTP. ATP + UTP + Ammonia <=> ADP + Orthophosphate + CTP (R00571, EC 6.3.4.2). Catalysed by CTP synthase: ctps1b (135519966), 135549803, 135552054. Alternatively: ATP + UTP + L-Glutamine + H2O <=> ADP + Orthophosphate + CTP + L-Glutamate (R00573, EC 6.3.4.2). Catalysed by CTP synthase: ctps1b, 135549803, 135552054.
4. CTP <=> CDP. ATP + CDP <=> ADP + CTP (R00570, EC 2.7.4.6). Catalysed by nucleoside-diphosphate kinase: 135505186, 135525090, nme7, nme2a, 135540239, 135553982, 135555786, nme4, 135556046, nme6; adenylate/nucleoside-diphosphate kinase: ak9.

## Reaction sequence 38
1. Tetrahydrofolate <=> 5,10-Methylenetetrahydrofolate. 5,10-Methylenetetrahydrofolate + Glycine + H2O <=> Tetrahydrofolate + L-Serine (R00945, EC 2.1.2.1). Catalysed by glycine hydroxymethyltransferase: 135530885, shmt1 (135538765), shmt2 (135540386).

Name of this pathway: Metabolic pathways - Oncorhynchus masou masou (cherry salmon)
KEGG pathway omm01100
